One subsystem of output_orthofinder_from_IAI1 (PaulineGHG/aucomana), a genome-scale metabolic model of an organism or community that the file does not name: 3 reactions and 4 genes.

1. sulfite reductase, alpha subunit, flavoprotein
   FMN + NAD(P)H + 2 H+ → FMNH2 + NAD(P)+  (cytosol)
   Genes: (EC042_2959) or (EC042_1028) or (EC042_4222)

2. sulfite reductase, alpha subunit, flavoprotein
   FMN + NADPH + 2 H+ → FMNH2 + NADP+  (cytosol)
   Genes: (EC042_2959) or (EC042_1028) or (EC042_4222)

3. 4-hydroxyphenylacetate 3-monooxygenase small component, Flavin:NADH reductase
   FMN + NADH + 2 H+ → FMNH2 + NAD+  (cytosol)
   Genes: (EC042_4222) or (EC042_1082)

Genes: EC042_2959, EC042_1028, EC042_4222, EC042_1082

Subsystem: bacterial bioluminescence